Gut microbiome atlas model msp_0483: Terpenoid backbone biosynthesis
Organism: Veillonella sp. CAG:933 (metagenomic species pangenome msp_0483)
16 reactions.
The model file names no subsystems; reactions are grouped by the subsystem or pathway that their identifiers have in BiGG, VMH, KEGG or MetaCyc, so a group may be only a fragment of its pathway.

- 2 NAD + CoA + Mevalonic acid ⇌ 2 NADH + 2 H+ + HMG-CoA in the cytosol. (R)-Mevalonate:NAD+ oxidoreductase (CoA-acetylating) (EC 1.1.1.88), no gene assigned.
- ATP + 5-phosphomevalonate ⇌ ADP + 5-diphosphomevalonate in the cytosol. ATP:(R)-5-phosphomevalonate phosphotransferase (EC 2.7.4.2), no gene assigned.
- ATP + 5-diphosphomevalonate → ADP + Phosphate + CO2 + Isopentenyldiphosphate in the cytosol. ATP:(R)-5-diphosphomevalonate carboxy-lyase (dehydrating) (EC 4.1.1.33), no gene assigned.
- Isopentenyldiphosphate ⇌ DMAPP in the cytosol. Isopentenyl-diphosphate delta3-delta2-isomerase (EC 5.3.3.2), no gene assigned.
- Isopentenyldiphosphate + DMAPP → PPi + Geranyldiphosphate in the cytosol. Dimethylallyl-diphosphate:isopentenyl-diphosphate (EC 2.5.1.1, 2.5.1.10, 2.5.1.29), no gene assigned.
- Isopentenyldiphosphate + Geranyldiphosphate → PPi + Farnesyldiphosphate in the cytosol. Geranyl-diphosphate:isopentenyl-diphosphate geranyltrans-transferase (EC 2.5.1.1, 2.5.1.10, 2.5.1.29), no gene assigned.
- Isopentenyldiphosphate + Farnesyldiphosphate → PPi + Geranylgeranyl diphosphate in the cytosol. trans,trans-Farnesyl-diphosphate:isopentenyl-diphosphate (EC 2.5.1.29), no gene assigned.
- 7 Isopentenyldiphosphate + Farnesyldiphosphate → 7 PPi + all trans Decaprenyl diphosphate in the cytosol. decaprenyl synthase (EC 2.5.1.91), no gene assigned.
- 7 Isopentenyldiphosphate + trans,trans,cis-Geranylgeranyl diphosphate → 7 PPi + Bactoprenyl diphosphate in the cytosol. di-trans,poly-cis-Decaprenyl-diphosphate:isopentenyl-diphosphate (EC 2.5.1.31), no gene assigned.
- CTP + 2-C-methyl-D-erythritol4-phosphate ⇌ PPi + 4--cytidine5-diphospho-2-C-methyl-D-erythritol in the cytosol. CTP: 2-C-Methyl-D-erythritol 4-phosphate cytidylyltransferase (EC 2.7.7.60), no gene assigned.
- ATP + 4--cytidine5-diphospho-2-C-methyl-D-erythritol ⇌ ADP + 2-phospho-4--cytidine5-diphospho-2-C-methyl-D-erythritol in the cytosol. ATP: 4-(Cytidine 5'-diphospho)-2-C-methyl-D-erythritol (EC 2.7.1.148), no gene assigned.
- CMP + 2-C-methyl-D-erythritol2-4-cyclodiphosphate → 2-phospho-4--cytidine5-diphospho-2-C-methyl-D-erythritol in the cytosol. 2-Phospho-4-(cytidine 5'-diphospho)-2-C-methyl-D-erythritol (EC 4.6.1.12), no gene assigned.
- NADP + 2-C-methyl-D-erythritol4-phosphate ⇌ NADPH + H+ + 1-deoxy-D-xylulose5-phosphate in the cytosol. 1-Deoxy-D-xylulose-5-phosphate isomeroreductase (EC 1.1.1.267), no gene assigned.
- 2-C-methyl-D-erythritol2-4-cyclodiphosphate + 2 Reducedferredoxin ⇌ H2O + 1-Hydroxy-2-methyl-2-butenyl 4-diphosphate + 2 Oxidizedferredoxin in the cytosol. (E)-4-hydroxy-3-methylbut-2-en-1-yl-diphosphate:oxidized ferredoxinoxidoreductase (hydrating) (EC 1.17.7.1), no gene assigned.
- NADPH + H+ + 1-Hydroxy-2-methyl-2-butenyl 4-diphosphate → H2O + NADP + Isopentenyldiphosphate in the cytosol. isopentenyl-diphosphate:NAD(P)+ oxidoreductase (EC 1.17.1.2), no gene assigned.
- NADH + H+ + 1-Hydroxy-2-methyl-2-butenyl 4-diphosphate → H2O + NAD + DMAPP in the cytosol. 1-hydroxy-2-methyl-2-(E)-butenyl 4-diphosphate reductase (dmpp) (EC 1.17.1.2), no gene assigned.